Transport, extracellular in Streptococcus sp. I-G2
Subsystem of AGORA 1.03 Streptococcus sp. I-G2, a genome-scale metabolic model of Streptococcus sp. I-G2. It holds 121 reactions and 91 genes.

1. Acetaldehyde Reversible Transport
   acetaldehyde [extracellular space] ⇌ acetaldehyde [cytosol]

2. N-Acetyl-D-glucosamine transport via PEP:Pyr PTS
   N-acetyl-D-glucosamine [extracellular space] + Phosphoenolpyruvate [cytosol] → N-acetyl-D-glucosamine 6-phosphate(2-) [cytosol] + pyruvate [cytosol]
   Genes: 1156431.4.peg.194 and 1156431.4.peg.195

3. Acetate Reversible Transport via Proton Symport
   acetate [extracellular space] + proton [extracellular space] ⇌ acetate [cytosol] + proton [cytosol]

4. L-alanyl-L-aspartate transport via ABC system
   L-alanyl-L-aspartate [extracellular space] + ATP [cytosol] + Water [cytosol] → ADP [cytosol] + L-alanyl-L-aspartate [cytosol] + proton [cytosol] + hydrogenphosphate [cytosol]
   Genes: 1156431.4.peg.1781 or (1156431.4.peg.1777 or 1156431.4.peg.765 or 1156431.4.peg.1778 or 1156431.4.peg.1682 or 1156431.4.peg.95) or 1156431.4.peg.1782 or 1156431.4.peg.1780

5. L-alanyl-L-glutamine transport via ABC system
   L-alanyl-L-glutamine [extracellular space] + ATP [cytosol] + Water [cytosol] → ADP [cytosol] + L-alanyl-L-glutamine [cytosol] + proton [cytosol] + hydrogenphosphate [cytosol]
   Genes: 1156431.4.peg.1781 or (1156431.4.peg.1777 or 1156431.4.peg.765 or 1156431.4.peg.1778 or 1156431.4.peg.1682 or 1156431.4.peg.95) or 1156431.4.peg.1782 or 1156431.4.peg.1780

6. L-alanyl-L-glutamate transport via ABC system
   L-alanyl-L-glutamate [extracellular space] + ATP [cytosol] + Water [cytosol] → ADP [cytosol] + L-alanyl-L-glutamate [cytosol] + proton [cytosol] + hydrogenphosphate [cytosol]
   Genes: 1156431.4.peg.1781 or (1156431.4.peg.1777 or 1156431.4.peg.765 or 1156431.4.peg.1778 or 1156431.4.peg.1682 or 1156431.4.peg.95) or 1156431.4.peg.1782 or 1156431.4.peg.1780

7. L-alanylglycine transport via ABC system
   L-alanylglycine [extracellular space] + ATP [cytosol] + Water [cytosol] → ADP [cytosol] + L-alanylglycine [cytosol] + proton [cytosol] + hydrogenphosphate [cytosol]
   Genes: 1156431.4.peg.1781 or (1156431.4.peg.1777 or 1156431.4.peg.765 or 1156431.4.peg.1778 or 1156431.4.peg.1682 or 1156431.4.peg.95) or 1156431.4.peg.1782 or 1156431.4.peg.1780

8. L-alanyl-L-histidine transport via ABC system
   L-alanyl-L-histidine [extracellular space] + ATP [cytosol] + Water [cytosol] → ADP [cytosol] + L-alanyl-L-histidine [cytosol] + proton [cytosol] + hydrogenphosphate [cytosol]
   Genes: 1156431.4.peg.1781 or (1156431.4.peg.1777 or 1156431.4.peg.765 or 1156431.4.peg.1778 or 1156431.4.peg.1682 or 1156431.4.peg.95) or 1156431.4.peg.1782 or 1156431.4.peg.1780

9. L-alanyl-L-leucine transport via ABC system
   L-alanyl-L-leucine [extracellular space] + ATP [cytosol] + Water [cytosol] → ADP [cytosol] + L-alanyl-L-leucine [cytosol] + proton [cytosol] + hydrogenphosphate [cytosol]
   Genes: 1156431.4.peg.1781 or (1156431.4.peg.1777 or 1156431.4.peg.765 or 1156431.4.peg.1778 or 1156431.4.peg.1682 or 1156431.4.peg.95) or 1156431.4.peg.1782 or 1156431.4.peg.1780

10. L-alanyl-L-threonine transport via ABC system
   L-alanyl-L-threonine [extracellular space] + ATP [cytosol] + Water [cytosol] → ADP [cytosol] + L-alanyl-L-threonine [cytosol] + proton [cytosol] + hydrogenphosphate [cytosol]
   Genes: 1156431.4.peg.1781 or (1156431.4.peg.1777 or 1156431.4.peg.765 or 1156431.4.peg.1778 or 1156431.4.peg.1682 or 1156431.4.peg.95) or 1156431.4.peg.1782 or 1156431.4.peg.1780

11. L-Alanine Reversible Transport via Proton Symport
   L-alanine [extracellular space] + proton [extracellular space] ⇌ L-alanine [cytosol] + proton [cytosol]

12. arbutin transport via PEP:Pyr PTS
   Arbutin [extracellular space] + Phosphoenolpyruvate [cytosol] → Arbutin 6-phosphate [cytosol] + pyruvate [cytosol]
   Genes: 1156431.4.peg.194 and 1156431.4.peg.195

13. L-arabinose transport via ABC system, EC 3.6.3.17
   L-arabinose [extracellular space] + ATP [cytosol] + Water [cytosol] → ADP [cytosol] + L-arabinose [cytosol] + proton [cytosol] + hydrogenphosphate [cytosol]
   Genes: 1156431.4.peg.1153 or ((1156431.4.peg.288 or 1156431.4.peg.63 or 1156431.4.peg.1586) and (1156431.4.peg.286 or 1156431.4.peg.1587 or 1156431.4.peg.61) and (1156431.4.peg.62 or 1156431.4.peg.1585 or 1156431.4.peg.287))

14. L-asparagine reversible transport via proton symport
   L-asparagine [extracellular space] + proton [extracellular space] ⇌ L-asparagine [cytosol] + proton [cytosol]

15. L-aspartate reversible transport via proton symport
   L-aspartate(1-) [extracellular space] + proton [extracellular space] ⇌ L-aspartate(1-) [cytosol] + proton [cytosol]

16. Biotin transport via ABC system
   ATP [cytosol] + Biotin [extracellular space] + Water [cytosol] → ADP [cytosol] + Biotin [cytosol] + proton [cytosol] + hydrogenphosphate [cytosol]
   Genes: 1156431.4.peg.268

17. Calcium transport via proton antiport, irreversible
   calcium(2+) [extracellular space] + proton [cytosol] → calcium(2+) [cytosol] + proton [extracellular space]

18. cadmium transport out via ABC system, EC 3.6.3.3, 3.6.3.46
   ATP [cytosol] + Cadmium [cytosol] + Water [cytosol] → ADP [cytosol] + Cadmium [extracellular space] + proton [cytosol] + hydrogenphosphate [cytosol]
   Genes: 1156431.4.peg.707

19. cadmium transport out via antiport, reversible
   Cadmium [cytosol] + proton [extracellular space] + potassium [extracellular space] ⇌ Cadmium [extracellular space] + proton [cytosol] + potassium [cytosol]
   Genes: 1156431.4.peg.302

20. potassium transport via uniport reversible (facilitated diffusion)
   potassium [extracellular space] ⇌ potassium [cytosol]
   Genes: 1156431.4.peg.1171

21. potassium proton antiporter irreversible
   proton [extracellular space] + potassium [cytosol] → proton [cytosol] + potassium [extracellular space]
   Genes: 1156431.4.peg.967 or 1156431.4.peg.307 or 1156431.4.peg.308 or 1156431.4.peg.966

22. Zinc transport out via antiport
   proton [extracellular space] + potassium [extracellular space] + Zinc [cytosol] ⇌ proton [cytosol] + potassium [cytosol] + Zinc [extracellular space]
   Genes: 1156431.4.peg.302

23. zinc transport via ABC system, EC 3.6.3.5
   ATP [cytosol] + Water [cytosol] + Zinc [extracellular space] → ADP [cytosol] + proton [cytosol] + hydrogenphosphate [cytosol] + Zinc [cytosol]
   Genes: 1156431.4.peg.1576 and 1156431.4.peg.1577

24. cellobiose transport via PEPPyr PTS
   cellobiose [extracellular space] + Phosphoenolpyruvate [cytosol] → 6-Phospho-beta-D-glucosyl-(1,4)-D-glucose [cytosol] + pyruvate [cytosol]
   Genes: 1156431.4.peg.1675 or (1156431.4.peg.1676 and 1156431.4.peg.1674)

25. L-cysteinylglycine transport via ABC system
   ATP [cytosol] + L-cysteinylglycine [extracellular space] + Water [cytosol] → ADP [cytosol] + L-cysteinylglycine [cytosol] + proton [cytosol] + hydrogenphosphate [cytosol]
   Genes: 1156431.4.peg.1781 or (1156431.4.peg.1777 or 1156431.4.peg.765 or 1156431.4.peg.1778 or 1156431.4.peg.1682 or 1156431.4.peg.95) or 1156431.4.peg.1782 or 1156431.4.peg.1780

26. CO2 Transporter via Diffusion
   carbon dioxide [extracellular space] ⇌ carbon dioxide [cytosol]

27. cobalt transport in/out via permease (no H+)
   Co2+ [cytosol] ⇌ Co2+ [extracellular space]
   Genes: 1156431.4.peg.1070 or 1156431.4.peg.144

28. L-cysteine transport via ABC system, EC 3.6.3.21
   ATP [cytosol] + L-cysteine [extracellular space] + Water [cytosol] → ADP [cytosol] + L-cysteine [cytosol] + proton [cytosol] + hydrogenphosphate [cytosol]
   Genes: 1156431.4.peg.1028

29. diacetyl transport out via proton antiport
   Diacetyl [cytosol] + proton [extracellular space] → Diacetyl [extracellular space] + proton [cytosol]

30. Fatty acid (dodecanoate) transport via facilitated irreversible diffusion
   laurate [extracellular space] ⇌ laurate [cytosol]

31. Ethanol Reversible Transport
   ethanol [extracellular space] ⇌ ethanol [cytosol]

32. iron (II) transport via ABC system
   ATP [cytosol] + Fe2+ [extracellular space] + Water [cytosol] → ADP [cytosol] + Fe2+ [cytosol] + proton [cytosol] + hydrogenphosphate [cytosol]

33. iron (III) transport via ABC system, EC 3.6.3.30
   ATP [cytosol] + Fe3+ [extracellular space] + Water [cytosol] → ADP [cytosol] + Fe3+ [cytosol] + proton [cytosol] + hydrogenphosphate [cytosol]

34. iron III transport
   Fe3+ [extracellular space] → Fe3+ [cytosol]
   Genes: 1156431.4.peg.501 and 1156431.4.peg.502

35. Folate transport via proton simport
   Folate [extracellular space] + proton [extracellular space] ⇌ Folate [cytosol] + proton [cytosol]

36. formate transport in via proton symport
   Formate [extracellular space] + proton [extracellular space] ⇌ Formate [cytosol] + proton [cytosol]

37. D-fructose transport via PEP:Pyr PTS
   D-Fructose [extracellular space] + Phosphoenolpyruvate [cytosol] → D-Fructose 1-phosphate [cytosol] + pyruvate [cytosol]
   Genes: 1156431.4.peg.194 and 1156431.4.peg.195 and 1156431.4.peg.533 and 1156431.4.peg.533 and 1156431.4.peg.533

38. Galactitol transport via PEP:Pyr PTS
   galactitol [extracellular space] + Phosphoenolpyruvate [cytosol] → Galactitol 1-phosphate [cytosol] + pyruvate [cytosol]
   Genes: 1156431.4.peg.194 and 1156431.4.peg.195

39. D-galactose transport via ABC system, EC 3.6.3.17
   ATP [cytosol] + D-Galactose [extracellular space] + Water [cytosol] → ADP [cytosol] + D-Galactose [cytosol] + proton [cytosol] + hydrogenphosphate [cytosol]

40. D-glucosamine transport via PEP:Pyr PTS
   D-Glucosamine [extracellular space] + Phosphoenolpyruvate [cytosol] → D-Glucosamine 6-phosphate [cytosol] + pyruvate [cytosol]
   Genes: 1156431.4.peg.194 and 1156431.4.peg.195

41. D-glucose transport via ABC system, EC 3.6.3.17
   ATP [cytosol] + D-glucose [extracellular space] + Water [cytosol] → ADP [cytosol] + D-glucose [cytosol] + proton [cytosol] + hydrogenphosphate [cytosol]
   Genes: 1156431.4.peg.1153 or ((1156431.4.peg.288 or 1156431.4.peg.63 or 1156431.4.peg.1586) and (1156431.4.peg.286 or 1156431.4.peg.1587 or 1156431.4.peg.61) and (1156431.4.peg.62 or 1156431.4.peg.1585 or 1156431.4.peg.287))

42. D-glucose transport via PEP:Pyr PTS
   D-glucose [extracellular space] + Phosphoenolpyruvate [cytosol] → D-Glucose 6-phosphate [cytosol] + pyruvate [cytosol]
   Genes: (1156431.4.peg.194 and 1156431.4.peg.195) or (1156431.4.peg.998 and 1156431.4.peg.998)

43. L-glutamine reversible transport via proton symport
   L-glutamine [extracellular space] + proton [extracellular space] ⇌ L-glutamine [cytosol] + proton [cytosol]

44. L-glutamate transport via proton symport, reversible
   L-glutamate(1-) [extracellular space] + proton [extracellular space] ⇌ L-glutamate(1-) [cytosol] + proton [cytosol]

45. Glycyl-L-asparagine transport via ABC system
   ATP [cytosol] + Glycyl-L-asparagine [extracellular space] + Water [cytosol] → ADP [cytosol] + Glycyl-L-asparagine [cytosol] + proton [cytosol] + hydrogenphosphate [cytosol]
   Genes: 1156431.4.peg.1781 or (1156431.4.peg.1777 or 1156431.4.peg.765 or 1156431.4.peg.1778 or 1156431.4.peg.1682 or 1156431.4.peg.95) or 1156431.4.peg.1782 or 1156431.4.peg.1780

46. Glycyl-L-aspartate transport via ABC system
   ATP [cytosol] + Glycyl-L-aspartate [extracellular space] + Water [cytosol] → ADP [cytosol] + Glycyl-L-aspartate [cytosol] + proton [cytosol] + hydrogenphosphate [cytosol]
   Genes: 1156431.4.peg.1781 or (1156431.4.peg.1777 or 1156431.4.peg.765 or 1156431.4.peg.1778 or 1156431.4.peg.1682 or 1156431.4.peg.95) or 1156431.4.peg.1782 or 1156431.4.peg.1780

47. Glycine betaine transport via ABC system
   ATP [cytosol] + glycine betaine [extracellular space] + Water [cytosol] → ADP [cytosol] + glycine betaine [cytosol] + proton [cytosol] + hydrogenphosphate [cytosol]
   Genes: 1156431.4.peg.298 or 1156431.4.peg.299

48. Gly-Cys ABC transporter
   ATP [cytosol] + Gly-Cys [extracellular space] + Water [cytosol] → ADP [cytosol] + Gly-Cys [cytosol] + proton [cytosol] + hydrogenphosphate [cytosol]
   Genes: 1156431.4.peg.1781 or (1156431.4.peg.1777 or 1156431.4.peg.765 or 1156431.4.peg.1778 or 1156431.4.peg.1682 or 1156431.4.peg.95) or 1156431.4.peg.1782 or 1156431.4.peg.1780

49. Glycerol Transport via Channel
   Glycerol [cytosol] ⇌ Glycerol [extracellular space]
   Genes: 1156431.4.peg.597

50. Glycyl-L-glutamine transport via ABC system
   ATP [cytosol] + Glycyl-L-glutamine [extracellular space] + Water [cytosol] → ADP [cytosol] + Glycyl-L-glutamine [cytosol] + proton [cytosol] + hydrogenphosphate [cytosol]
   Genes: 1156431.4.peg.1781 or (1156431.4.peg.1777 or 1156431.4.peg.765 or 1156431.4.peg.1778 or 1156431.4.peg.1682 or 1156431.4.peg.95) or 1156431.4.peg.1782 or 1156431.4.peg.1780

51. Glycyl-L-glutamate transport via ABC system
   ATP [cytosol] + Glycyl-L-glutamate [extracellular space] + Water [cytosol] → ADP [cytosol] + Glycyl-L-glutamate [cytosol] + proton [cytosol] + hydrogenphosphate [cytosol]
   Genes: 1156431.4.peg.1781 or (1156431.4.peg.1777 or 1156431.4.peg.765 or 1156431.4.peg.1778 or 1156431.4.peg.1682 or 1156431.4.peg.95) or 1156431.4.peg.1782 or 1156431.4.peg.1780

52. Transport of Glycylleucine by the Apical Pept1 Amino Acid Transporters
   Glycylleucine [extracellular space] + proton [extracellular space] → Glycylleucine [cytosol] + proton [cytosol]
   Genes: 1156431.4.peg.1781 or (1156431.4.peg.1777 or 1156431.4.peg.765 or 1156431.4.peg.1778 or 1156431.4.peg.1682 or 1156431.4.peg.95) or 1156431.4.peg.1782 or 1156431.4.peg.1780

53. Glycyl-L-methionine transport via ABC system
   ATP [cytosol] + Glycyl-L-methionine [extracellular space] + Water [cytosol] → ADP [cytosol] + Glycyl-L-methionine [cytosol] + proton [cytosol] + hydrogenphosphate [cytosol]
   Genes: 1156431.4.peg.1781 or (1156431.4.peg.1777 or 1156431.4.peg.765 or 1156431.4.peg.1778 or 1156431.4.peg.1682 or 1156431.4.peg.95) or 1156431.4.peg.1782 or 1156431.4.peg.1780

54. Glycyl-L-phenylalanine transport via ABC system
   ATP [cytosol] + Glycylphenylalanine [extracellular space] + Water [cytosol] → ADP [cytosol] + Glycylphenylalanine [cytosol] + proton [cytosol] + hydrogenphosphate [cytosol]
   Genes: 1156431.4.peg.1781 or (1156431.4.peg.1777 or 1156431.4.peg.765 or 1156431.4.peg.1778 or 1156431.4.peg.1682 or 1156431.4.peg.95) or 1156431.4.peg.1782 or 1156431.4.peg.1780

55. Glycyl-L-proline transport via ABC system
   ATP [cytosol] + Glycylproline [extracellular space] + Water [cytosol] → ADP [cytosol] + Glycylproline [cytosol] + proton [cytosol] + hydrogenphosphate [cytosol]
   Genes: 1156431.4.peg.1781 or (1156431.4.peg.1777 or 1156431.4.peg.765 or 1156431.4.peg.1778 or 1156431.4.peg.1682 or 1156431.4.peg.95) or 1156431.4.peg.1782 or 1156431.4.peg.1780

56. Glycyl-L-tyrosine transport via ABC system
   ATP [cytosol] + Glycyl-L-tyrosine [extracellular space] + Water [cytosol] → ADP [cytosol] + Glycyl-L-tyrosine [cytosol] + proton [cytosol] + hydrogenphosphate [cytosol]
   Genes: 1156431.4.peg.1781 or (1156431.4.peg.1777 or 1156431.4.peg.765 or 1156431.4.peg.1778 or 1156431.4.peg.1682 or 1156431.4.peg.95) or 1156431.4.peg.1782 or 1156431.4.peg.1780

57. Glycine Reversible Transport via Proton Symport
   Glycine [extracellular space] + proton [extracellular space] ⇌ Glycine [cytosol] + proton [cytosol]

58. H2O Transport via Diffusion
   Water [extracellular space] ⇌ Water [cytosol]

59. Heme transport via ABC system, EC 3.6.3.41
   ATP [cytosol] + Water [cytosol] + Protoheme [extracellular space] → ADP [cytosol] + proton [cytosol] + Protoheme [cytosol] + hydrogenphosphate [cytosol]

60. Mercury (Hg+2) ABC transporter
   ATP [cytosol] + Water [cytosol] + Hg2+ [cytosol] → ADP [cytosol] + proton [cytosol] + Hg2+ [extracellular space] + hydrogenphosphate [cytosol]
   Genes: 1156431.4.peg.707

61. L-histidine reversible transport via proton symport
   proton [extracellular space] + L-histidine [extracellular space] ⇌ proton [cytosol] + L-histidine [cytosol]

62. L-isoleucine transport via ABC system
   ATP [cytosol] + Water [cytosol] + L-isoleucine [extracellular space] → ADP [cytosol] + proton [cytosol] + L-isoleucine [cytosol] + hydrogenphosphate [cytosol]
   Genes: 1156431.4.peg.933 or 1156431.4.peg.931 or 1156431.4.peg.929 or 1156431.4.peg.930 or 1156431.4.peg.932

63. L-isoleucine reversible transport via proton symport
   proton [extracellular space] + L-isoleucine [extracellular space] ⇌ proton [cytosol] + L-isoleucine [cytosol]
   Genes: 1156431.4.peg.510

64. Lactose transport via PEP:Pyr PTS
   Lactose [extracellular space] + Phosphoenolpyruvate [cytosol] → Lactose 6-phosphate [cytosol] + pyruvate [cytosol]
   Genes: 1156431.4.peg.1740 or 1156431.4.peg.1740 or 1156431.4.peg.1739

65. L-leucine transport via ABC system
   ATP [cytosol] + Water [cytosol] + L-leucine [extracellular space] → ADP [cytosol] + proton [cytosol] + L-leucine [cytosol] + hydrogenphosphate [cytosol]
   Genes: 1156431.4.peg.933 or 1156431.4.peg.931 or 1156431.4.peg.929 or 1156431.4.peg.930 or 1156431.4.peg.932

66. L-leucine reversible transport via proton symport
   proton [extracellular space] + L-leucine [extracellular space] ⇌ proton [cytosol] + L-leucine [cytosol]
   Genes: 1156431.4.peg.510

67. L-lysine reversible transport via proton symport
   proton [extracellular space] + L-lysinium(1+) [extracellular space] ⇌ proton [cytosol] + L-lysinium(1+) [cytosol]

68. L-Lactate Reversible Transport via Proton Symport
   proton [extracellular space] + (S)-lactate [extracellular space] ⇌ proton [cytosol] + (S)-lactate [cytosol]

69. maltohexaose transport via ABC system
   ATP [cytosol] + Water [cytosol] + Maltohexaose [extracellular space] → ADP [cytosol] + proton [cytosol] + Maltohexaose [cytosol] + hydrogenphosphate [cytosol]
   Genes: 1156431.4.peg.1369 or 1156431.4.peg.1370 or 1156431.4.peg.1371

70. Maltotriose transport via ABC system, EC 3.6.3
   ATP [cytosol] + Water [cytosol] + maltotriose [extracellular space] → ADP [cytosol] + proton [cytosol] + maltotriose [cytosol] + hydrogenphosphate [cytosol]
   Genes: 1156431.4.peg.1370 and 1156431.4.peg.1369 and 1156431.4.peg.1371

71. maltose transport via ABC system, EC 3.6.3.19
   ATP [cytosol] + Water [cytosol] + Maltose [extracellular space] → ADP [cytosol] + proton [cytosol] + Maltose [cytosol] + hydrogenphosphate [cytosol]
   Genes: (1156431.4.peg.1370 and 1156431.4.peg.1369 and 1156431.4.peg.1371) or 1156431.4.peg.1153 or ((1156431.4.peg.288 or 1156431.4.peg.63 or 1156431.4.peg.1586) and (1156431.4.peg.286 or 1156431.4.peg.1587 or 1156431.4.peg.61) and (1156431.4.peg.62 or 1156431.4.peg.1585 or 1156431.4.peg.287))

72. maltose transport via PEP:Pyr PTS
   Maltose [extracellular space] + Phosphoenolpyruvate [cytosol] → Maltose 6-phosphate [cytosol] + pyruvate [cytosol]
   Genes: 1156431.4.peg.194 and 1156431.4.peg.195 and 1156431.4.peg.998 and 1156431.4.peg.998

73. mannotriose transport via ABC transporter
   ATP [cytosol] + Water [cytosol] + mannotriose (beta-1,4) [extracellular space] → ADP [cytosol] + proton [cytosol] + mannotriose (beta-1,4) [cytosol] + hydrogenphosphate [cytosol]

74. D-mannose transport via PEP:Pyr PTS
   D-Mannose [extracellular space] + Phosphoenolpyruvate [cytosol] → D-Mannose 6-phosphate [cytosol] + pyruvate [cytosol]
   Genes: 1156431.4.peg.1803 or (1156431.4.peg.194 and 1156431.4.peg.1805 and 1156431.4.peg.195 and 1156431.4.peg.1804 and 1156431.4.peg.1805)

75. L-methionyl-L-alanine transport via ABC system
   ATP [cytosol] + Water [cytosol] + L-methionyl-L-alanine [extracellular space] → ADP [cytosol] + proton [cytosol] + L-methionyl-L-alanine [cytosol] + hydrogenphosphate [cytosol]
   Genes: 1156431.4.peg.1781 or (1156431.4.peg.1777 or 1156431.4.peg.765 or 1156431.4.peg.1778 or 1156431.4.peg.1682 or 1156431.4.peg.95) or 1156431.4.peg.1782 or 1156431.4.peg.1780

76. D-methionine transport via ABC system
   ATP [cytosol] + Water [cytosol] + D-Methionine [extracellular space] → ADP [cytosol] + proton [cytosol] + D-Methionine [cytosol] + hydrogenphosphate [cytosol]
   Genes: 1156431.4.peg.1027 and 1156431.4.peg.1024

77. L-methionine S-oxide transport via ABC system
   ATP [cytosol] + Water [cytosol] + L-Methionine Sulfoxide [extracellular space] → ADP [cytosol] + proton [cytosol] + L-Methionine Sulfoxide [cytosol] + hydrogenphosphate [cytosol]
   Genes: 1156431.4.peg.1027 and 1156431.4.peg.1024

78. L-methionine-S-oxide reductase, reversible
   L-Methionine Sulfoxide + Reduced thioredoxin ⇌ Water + L-methionine + Oxidized thioredoxin  (cytosol)
   Genes: 1156431.4.peg.1116 or 1156431.4.peg.27

79. L-methionine R-oxide transport via ABC system
   ATP [cytosol] + Water [cytosol] + L-methionine-R-sulfoxide [extracellular space] → ADP [cytosol] + proton [cytosol] + L-methionine-R-sulfoxide [cytosol] + hydrogenphosphate [cytosol]
   Genes: 1156431.4.peg.1027 and 1156431.4.peg.1024

80. L-methionine transport via ABC system
   ATP [cytosol] + Water [cytosol] + L-methionine [extracellular space] → ADP [cytosol] + proton [cytosol] + L-methionine [cytosol] + hydrogenphosphate [cytosol]
   Genes: 1156431.4.peg.1027 and 1156431.4.peg.1024

81. Menaquinone secretion (menaquinone 7)
   Menaquinone 7 [extracellular space] → Menaquinone 7 [cytosol]

82. mannitol transport via PEP:Pyr PTS
   D-Mannitol [extracellular space] + Phosphoenolpyruvate [cytosol] → D-Mannitol 1-phosphate [cytosol] + pyruvate [cytosol]
   Genes: 1156431.4.peg.194 and 1156431.4.peg.1695 and 1156431.4.peg.195 and 1156431.4.peg.1693 and 1156431.4.peg.1693

83. manganese transport via ABC system, EC 3.6.3.35
   ATP [cytosol] + Water [cytosol] + Mn2+ [extracellular space] → ADP [cytosol] + proton [cytosol] + Mn2+ [cytosol] + hydrogenphosphate [cytosol]
   Genes: 1156431.4.peg.1668 and 1156431.4.peg.1666 and 1156431.4.peg.1667

84. manganese transport in via proton symport
   proton [extracellular space] + Mn2+ [extracellular space] → proton [cytosol] + Mn2+ [cytosol]
   Genes: 1156431.4.peg.1199

85. Nicotinic acid transport by proton symport reversible
   proton [cytosol] + Nicotinate [cytosol] ⇌ proton [extracellular space] + Nicotinate [extracellular space]

86. Sodium Proton Antiporter (H:Na Is 1:1)
   proton [extracellular space] + Sodium [cytosol] ⇌ proton [cytosol] + Sodium [extracellular space]
   Genes: ((1156431.4.peg.957 or 1156431.4.peg.958)) or (1156431.4.peg.957 or 1156431.4.peg.958)

87. Transport of Ammonium ion
   Ammonium [extracellular space] ⇌ Ammonium [cytosol]

88. NMN permease
   NMN [extracellular space] → NMN [cytosol]
   Genes: 1156431.4.peg.1300

89. O2 Transport (Diffusion)
   O2 [extracellular space] ⇌ O2 [cytosol]

90. Lead (Pb+2) ABC transporter
   ATP [cytosol] + Water [cytosol] + Lead [cytosol] → ADP [cytosol] + proton [cytosol] + Lead [extracellular space] + hydrogenphosphate [cytosol]
   Genes: 1156431.4.peg.707

91. L-phenylalanine reversible transport via proton symport
   proton [extracellular space] + L-phenylalanine [extracellular space] ⇌ proton [cytosol] + L-phenylalanine [cytosol]

92. phosphate transport via ABC system, EC 3.6.3.27
   ATP [cytosol] + Water [cytosol] + hydrogenphosphate [extracellular space] → ADP [cytosol] + proton [cytosol] + 2 hydrogenphosphate [cytosol]
   Genes: (1156431.4.peg.265 or 1156431.4.peg.264) and 1156431.4.peg.262 and 1156431.4.peg.263 and 1156431.4.peg.261

93. PIt7ir
   3 Sodium [extracellular space] + hydrogenphosphate [extracellular space] → 3 Sodium [cytosol] + hydrogenphosphate [cytosol]
   Genes: 1156431.4.peg.1823

94. Pantothenate transport via ECF transporter
   ATP [cytosol] + Water [cytosol] + (R)-Pantothenate [extracellular space] → ADP [cytosol] + proton [cytosol] + hydrogenphosphate [cytosol] + (R)-Pantothenate [cytosol]

95. L-proline transport via ABC system
   ATP [cytosol] + Water [cytosol] + L-proline [extracellular space] → ADP [cytosol] + proton [cytosol] + hydrogenphosphate [cytosol] + L-proline [cytosol]
   Genes: 1156431.4.peg.298 or 1156431.4.peg.299

96. Putrescine-ABC transport, EC 3.6.3.31
   ATP [cytosol] + Water [cytosol] + Putrescine [extracellular space] → ADP [cytosol] + proton [cytosol] + hydrogenphosphate [cytosol] + Putrescine [cytosol]
   Genes: 1156431.4.peg.739 and 1156431.4.peg.737 and 1156431.4.peg.738 and 1156431.4.peg.736

97. riboflavin transport in via proton symport reversible
   proton [extracellular space] + Riboflavin [extracellular space] ⇌ proton [cytosol] + Riboflavin [cytosol]
   Genes: 1156431.4.peg.964

98. salicin transport via PEP:Pyr PTS
   Phosphoenolpyruvate [cytosol] + Salicin [extracellular space] → pyruvate [cytosol] + Salicin 6-phosphate [cytosol]
   Genes: 1156431.4.peg.194 and 1156431.4.peg.195

99. D sorbitol transport via PEPPyr PTS
   Phosphoenolpyruvate [cytosol] + D-glucitol [extracellular space] → pyruvate [cytosol] + D-Sorbitol 6-phosphate [cytosol]
   Genes: 1156431.4.peg.194 and 1156431.4.peg.195 and 1156431.4.peg.1288 and 1156431.4.peg.1289 and 1156431.4.peg.1290

100. L-serine reversible transport via proton symport
   proton [extracellular space] + L-serine [extracellular space] ⇌ proton [cytosol] + L-serine [cytosol]

101. Siroheme transport via ABC system
   ATP [cytosol] + Water [cytosol] + Siroheme [extracellular space] → ADP [cytosol] + proton [cytosol] + hydrogenphosphate [cytosol] + Siroheme [cytosol]

102. sulfate transport in via proton symport
   proton [extracellular space] + sulfate [extracellular space] ⇌ proton [cytosol] + sulfate [cytosol]

103. spermidine transport via ABC system, EC 3.6.3.31
   ATP [cytosol] + Water [cytosol] + Spermidine [extracellular space] → ADP [cytosol] + proton [cytosol] + hydrogenphosphate [cytosol] + Spermidine [cytosol]
   Genes: 1156431.4.peg.739 and 1156431.4.peg.737 and 1156431.4.peg.738 and 1156431.4.peg.736

104. stachyose transport via ABC system (import)
   ATP [cytosol] + Water [cytosol] + Stachyose [extracellular space] → ADP [cytosol] + proton [cytosol] + hydrogenphosphate [cytosol] + Stachyose [cytosol]

105. succinate transport via proton symport
   proton [extracellular space] + Succinate [extracellular space] ⇌ proton [cytosol] + Succinate [cytosol]

106. sucrose transport via PEP:Pyr PTS
   Phosphoenolpyruvate [cytosol] + Sucrose [extracellular space] → pyruvate [cytosol] + Sucrose 6-phosphate [cytosol]
   Genes: 1156431.4.peg.194 and 1156431.4.peg.195 and 1156431.4.peg.1062 and 1156431.4.peg.1062

107. Thiamine Transport in via Proton Antiport
   proton [cytosol] + Thiamin [extracellular space] ⇌ proton [extracellular space] + Thiamin [cytosol]

108. L-threonine reversible transport via proton symport
   proton [extracellular space] + L-threonine [extracellular space] ⇌ proton [cytosol] + L-threonine [cytosol]

109. Thymidine transport reversible
   Thymidine [extracellular space] ⇌ Thymidine [cytosol]

110. trehalose transport via PEP:Pyr PTS, EC 2.7.1.69
   Phosphoenolpyruvate [cytosol] + Trehalose [extracellular space] → pyruvate [cytosol] + alpha,alpha-Trehalose 6-phosphate [cytosol]
   Genes: 1156431.4.peg.194 and 1156431.4.peg.195

111. L-tyrosine reversible transport via proton symport
   proton [extracellular space] + L-tyrosine [extracellular space] ⇌ proton [cytosol] + L-tyrosine [cytosol]

112. uracil transport in via proton symport reversible
   proton [extracellular space] + uracil [extracellular space] ⇌ proton [cytosol] + uracil [cytosol]
   Genes: 1156431.4.peg.1016

113. L-valine transport via ABC system
   ATP [cytosol] + Water [cytosol] + L-valine [extracellular space] → ADP [cytosol] + proton [cytosol] + hydrogenphosphate [cytosol] + L-valine [cytosol]
   Genes: 1156431.4.peg.933 or 1156431.4.peg.931 or 1156431.4.peg.929 or 1156431.4.peg.932 or 1156431.4.peg.930

114. L-valine reversible transport via proton symport
   proton [extracellular space] + L-valine [extracellular space] ⇌ proton [cytosol] + L-valine [cytosol]
   Genes: 1156431.4.peg.510

115. Major Facilitator(MFS) TCDB:2.A.1.14.6
   Chloride [extracellular space] ⇌ Chloride [cytosol]
   Genes: 1156431.4.peg.371 or 1156431.4.peg.383 or 1156431.4.peg.384

116. Copper transport via ABC system, EC 3.6.3.4
   ATP [cytosol] + Cu2+ [extracellular space] + Water [cytosol] → ADP [cytosol] + Cu2+ [cytosol] + proton [cytosol] + hydrogenphosphate [cytosol]
   Genes: 1156431.4.peg.707 or 1156431.4.peg.1138

117. Copper export via ATPase, EC 3.6.3, 3.6.3.4
   ATP [cytosol] + Cu2+ [cytosol] + Water [cytosol] → ADP [cytosol] + Cu2+ [extracellular space] + proton [cytosol] + hydrogenphosphate [cytosol]
   Genes: 1156431.4.peg.707 or 1156431.4.peg.1138

118. magnesium transport via ABC system, EC 3.6.3.2
   ATP [cytosol] + Water [cytosol] + magnesium [extracellular space] → ADP [cytosol] + proton [cytosol] + magnesium [cytosol] + hydrogenphosphate [cytosol]

119. magnesium transport in/out via permease (no H+)
   magnesium [cytosol] ⇌ magnesium [extracellular space]
   Genes: 1156431.4.peg.1070 or 1156431.4.peg.144

120. ornithine transport via diffusion (extracellular to periplasm)
   Ornithine [extracellular space] ⇌ Ornithine [cytosol]

121. Y+Lat2 Utilized Transport
   L-argininium(1+) [extracellular space] + Ornithine [cytosol] ⇌ L-argininium(1+) [cytosol] + Ornithine [extracellular space]
   Genes: 1156431.4.peg.173

Genes: 1156431.4.peg.194, 1156431.4.peg.195, 1156431.4.peg.1781, 1156431.4.peg.1777, 1156431.4.peg.765, 1156431.4.peg.1778, 1156431.4.peg.1682, 1156431.4.peg.95, 1156431.4.peg.1782, 1156431.4.peg.1780, 1156431.4.peg.1153, 1156431.4.peg.288, 1156431.4.peg.63, 1156431.4.peg.1586, 1156431.4.peg.286, 1156431.4.peg.1587, 1156431.4.peg.61, 1156431.4.peg.62, 1156431.4.peg.1585, 1156431.4.peg.287, 1156431.4.peg.268, 1156431.4.peg.707, 1156431.4.peg.302, 1156431.4.peg.1675, 1156431.4.peg.1676, 1156431.4.peg.1674, 1156431.4.peg.1070, 1156431.4.peg.144, 1156431.4.peg.1028, 1156431.4.peg.1138, 1156431.4.peg.501, 1156431.4.peg.502, 1156431.4.peg.533, 1156431.4.peg.998, 1156431.4.peg.298, 1156431.4.peg.299, 1156431.4.peg.597, 1156431.4.peg.933, 1156431.4.peg.931, 1156431.4.peg.929, 1156431.4.peg.930, 1156431.4.peg.932, 1156431.4.peg.510, 1156431.4.peg.1171, 1156431.4.peg.967, 1156431.4.peg.307, 1156431.4.peg.308, 1156431.4.peg.966, 1156431.4.peg.1740, 1156431.4.peg.1739, 1156431.4.peg.1369, 1156431.4.peg.1370, 1156431.4.peg.1371, 1156431.4.peg.1803, 1156431.4.peg.1805, 1156431.4.peg.1804, 1156431.4.peg.1027, 1156431.4.peg.1024, 1156431.4.peg.1116, 1156431.4.peg.27, 1156431.4.peg.1695, 1156431.4.peg.1693, 1156431.4.peg.1668, 1156431.4.peg.1666, 1156431.4.peg.1667, 1156431.4.peg.1199, 1156431.4.peg.957, 1156431.4.peg.958, 1156431.4.peg.1300, 1156431.4.peg.265, 1156431.4.peg.264, 1156431.4.peg.262, 1156431.4.peg.263, 1156431.4.peg.261, 1156431.4.peg.1823, 1156431.4.peg.739, 1156431.4.peg.737, 1156431.4.peg.738, 1156431.4.peg.736, 1156431.4.peg.964, 1156431.4.peg.1288, 1156431.4.peg.1289, 1156431.4.peg.1290, 1156431.4.peg.1062, 1156431.4.peg.1016, 1156431.4.peg.1576, 1156431.4.peg.1577, 1156431.4.peg.173, 1156431.4.peg.371, 1156431.4.peg.383, 1156431.4.peg.384